One carbon pool by folate - Wolbachia endosymbiont of Corcyra cephalonica
KEGG pathway wee00670
Organism: Wolbachia endosymbiont of Corcyra cephalonica (Prokaryotes > Bacteria > Alphaproteobacteria > Wolbachia)
Genes are placed on KEGG's reference pathway by orthology. The organism may not use every step.
Class: Metabolism > Metabolism of cofactors and vitamins

[C1-unit interconversion, prokaryotes (module M00140, partly present)]
Step 1: Tetrahydrofolate <=> 5,10-Methylenetetrahydrofolate. 5,10-Methylenetetrahydrofolate + Glycine + H2O <=> Tetrahydrofolate + L-Serine (R00945, EC 2.1.2.1). Catalysed by glycine hydroxymethyltransferase: LOK48_03485.
Step 2: 5,10-Methylenetetrahydrofolate <=> 5,10-Methenyltetrahydrofolate. 5,10-Methylenetetrahydrofolate + NADP+ <=> 5,10-Methenyltetrahydrofolate + NADPH (R01220, EC 1.5.1.5). Catalysed by methylenetetrahydrofolate dehydrogenase (NADP+) / methenyltetrahydrofolate cyclohydrolase: folD (LOK48_03920).
Step 3: 5,10-Methenyltetrahydrofolate <=> 10-Formyltetrahydrofolate. 5,10-Methenyltetrahydrofolate + H2O <=> 10-Formyltetrahydrofolate + H+ (R01655, EC 3.5.4.9). Catalysed by methylenetetrahydrofolate dehydrogenase (NADP+) / methenyltetrahydrofolate cyclohydrolase: folD.
Step 4: 10-Formyltetrahydrofolate <=> Tetrahydrofolate. Reaction R00943. No gene is listed for this step.

[Further reactions]
  Dihydrofolate <=> Tetrahydrofolate. Tetrahydrofolate + NAD+ <=> Dihydrofolate + NADH + H+ (R00936, EC 1.5.1.3). Catalysed by dihydrofolate reductase: LOK48_04170.
  Dihydrofolate <=> Tetrahydrofolate. Tetrahydrofolate + NADP+ <=> Dihydrofolate + NADPH + H+ (R00939, EC 1.5.1.3). Catalysed by dihydrofolate reductase: LOK48_04170.
  5,10-Methylenetetrahydrofolate <=> Tetrahydrofolate. 5,10-Methylenetetrahydrofolate + dUMP + NADPH + H+ <=> Tetrahydrofolate + dTMP + NADP+ (R06613, EC 2.1.1.148). Catalysed by thymidylate synthase (FAD): thyX (LOK48_03835).
  5,10-Methenyltetrahydrofolate => Tetrahydrofolate. 5'-Phosphoribosylglycinamide + 5,10-Methenyltetrahydrofolate + H2O <=> 5'-Phosphoribosyl-N-formylglycinamide + Tetrahydrofolate (R04326, EC 2.1.2.2). Catalysed by phosphoribosylglycinamide formyltransferase 1: purN (LOK48_02620).
  10-Formyltetrahydrofolate => Tetrahydrofolate. L-Methionyl-tRNA + 10-Formyltetrahydrofolate <=> Tetrahydrofolate + N-Formylmethionyl-tRNA (R03940, EC 2.1.2.9). Catalysed by methionyl-tRNA formyltransferase: fmt (LOK48_04790).
  10-Formyltetrahydrofolate <=> Tetrahydrofolate. 10-Formyltetrahydrofolate + 5'-Phosphoribosylglycinamide <=> Tetrahydrofolate + 5'-Phosphoribosyl-N-formylglycinamide (R04325, EC 2.1.2.2). Catalysed by phosphoribosylglycinamide formyltransferase 1: purN.
  10-Formyltetrahydrofolate <=> Tetrahydrofolate. 10-Formyltetrahydrofolate + 1-(5'-Phosphoribosyl)-5-amino-4-imidazolecarboxamide <=> Tetrahydrofolate + 1-(5'-Phosphoribosyl)-5-formamido-4-imidazolecarboxamide (R04560, EC 2.1.2.3). Catalysed by phosphoribosylaminoimidazolecarboxamide formyltransferase / IMP cyclohydrolase: purH (LOK48_04780).
  Folate => Tetrahydrofolate. Tetrahydrofolate + 2 NAD+ <=> Folate + 2 NADH + 2 H+ (R00937, EC 1.5.1.3). Catalysed by dihydrofolate reductase: LOK48_04170.
  Folate => Tetrahydrofolate. Tetrahydrofolate + 2 NADP+ <=> Folate + 2 NADPH + 2 H+ (R00940, EC 1.5.1.3). Catalysed by dihydrofolate reductase: LOK48_04170.
  Folate <=> Dihydrofolate. Dihydrofolate + NAD+ <=> Folate + NADH + H+ (R02235, EC 1.5.1.3). Catalysed by dihydrofolate reductase: LOK48_04170.
  Folate <=> Dihydrofolate. Dihydrofolate + NADP+ <=> Folate + NADPH + H+ (R02236, EC 1.5.1.3). Catalysed by dihydrofolate reductase: LOK48_04170.
